Cardiolipin Biosynthesis CL(12:0/14:1(11Z)/18:1(11Z)/24:1(11Z)) (SMP0005703, PW006501)

Organism: Saccharomyces cerevisiae
Category: Metabolite Pathway / Metabolic

Reactions:
1. Hydrogen Ion + Glycerone phosphate + NADPH => NADP + Glycerol 3-phosphate
2. (2E)-Hexadecenoyl-CoA + Glycerol 3-phosphate => Coenzyme A + 1-palmitoylglycerol 3-phosphate; catalyst: Glycerol-3-phosphate O-acyltransferase (GPT2, SCT1)
3. Palmityl-CoA + 1-palmitoylglycerol 3-phosphate => Coenzyme A + PA(12:0/14:1(11Z)); catalyst: oleoyl-CoA: lysophosphatidate acyltransferase (LOA1, ALE1, TGL4, SLC1, TGL5)
4. Transport: PA(12:0/14:1(11Z)) [Endoplasmic Reticulum] => PA(12:0/14:1(11Z)) [Mitochondrial Outer Membrane]; transporter: ERMES COMPLEX (MMM1, MDM12, MDM10, MDM34)
5. Transport: PA(12:0/14:1(11Z)) [Mitochondrial Outer Membrane] => PA(12:0/14:1(11Z)) [Inner Membrane]; transporter: Ups1/Mdm35p heterodimer (UPS1, MDM35)
6. PA(12:0/14:1(11Z)) + Cytidine triphosphate + Hydrogen Ion => CDP-DG(12:0/14:1(11Z)) + Pyrophosphate; catalyst: Phosphatidate cytidylyltransferase (CDS1, TAM41); EC 2.7.7.41
7. CDP-DG(12:0/14:1(11Z)) + Glycerol 3-phosphate => Cytidine monophosphate + PGP(16:0/16:0) + Hydrogen Ion; catalyst: CDP-diacylglycerol--glycerol-3-phosphate 3-phosphatidyltransferase (PGS1); EC 2.7.8.5
8. Water + PGP(16:0/16:0) => PG(16:0/16:0) + Phosphate; catalyst: Phosphatidylglycerophosphatase GEP4, mitochondrial (GEP4); EC 3.1.3.27
9. PG(16:0/16:0) + CDP-DG(18:1(11Z)/24:1(11Z)) => Cytidine monophosphate + CL(12:0/14:1(11Z)/18:1(11Z)/24:1(11Z)) + Hydrogen Ion; catalyst: Cardiolipin synthase (CMP-forming) (CRD1); EC 2.7.8.41
10. CL(12:0/14:1(11Z)/18:1(11Z)/24:1(11Z)) => CL(12:0/14:1(11Z)/18:1(11Z)/24:1(11Z)) (the change is not specified)
11. CL(12:0/14:1(11Z)/18:1(11Z)/24:1(11Z)) => 1-MLCL(0:0/16:0/16:0/16:0); catalyst: lipase Cldp1 (CENPK1137D_3078)
12. 1-MLCL(0:0/16:0/16:0/16:0) => 2-MLCL(16:0/16:0/16:0/0:0)
13. 2-MLCL(16:0/16:0/16:0/0:0) => 2-MLCL(16:0/16:0/16:0/0:0) (the change is not specified)
14. 2-MLCL(16:0/16:0/16:0/0:0) => CL(12:0/14:1(11Z)/18:1(11Z)/24:1(11Z)); catalyst: transacylase Taz1p (CENPK1137D_1833)

Proteins:
Glycerol-3-phosphate O-acyltransferase 2 (GPT2, P36148); Glycerol-3-phosphate O-acyltransferase 1 (SCT1, P32784); acyl-CoA:lyso-phospholipid acyltransferase (ALE1, Q08548); Probable 1-acyl-sn-glycerol-3-phosphate acyltransferase (SLC1, P33333); Lipase 4 (TGL4, P36165); Lysophosphatidic acid:oleoyl-CoA acyltransferase 1 (LOA1, Q06508); Lipase 5 (TGL5, Q12043); CDP-diacylglycerol--glycerol-3-phosphate 3-phosphatidyltransferase (PGS1, P25578); Phosphatidate cytidylyltransferase, mitochondrial (TAM41, P53230); Phosphatidylglycerophosphatase GEP4, mitochondrial (GEP4, P38812); Protein UPS1, mitochondrial (UPS1, Q05776); Mitochondrial distribution and morphology protein 34 (MDM34, P53083); Phosphatidate cytidylyltransferase (CDS1, P38221); Mitochondrial distribution and morphology protein 35 (MDM35, O60200); Maintenance of mitochondrial morphology protein 1 (MMM1, P41800); Mitochondrial distribution and morphology protein 10 (MDM10, P18409); Mitochondrial distribution and morphology protein 12 (MDM12, Q92328); Cardiolipin synthase (CMP-forming) (CRD1, Q07560); lipase Cldp1 (CENPK1137D_3078, N1P9W4); transacylase Taz1p (CENPK1137D_1833, N1NWI7)

Metabolites:
(2E)-Hexadecenoyl-CoA; 1-MLCL(0:0/16:0/16:0/16:0); 1-palmitoylglycerol 3-phosphate; 2-MLCL(16:0/16:0/16:0/0:0); CDP-DG(12:0/14:1(11Z)); CDP-DG(18:1(11Z)/24:1(11Z)); CL(12:0/14:1(11Z)/18:1(11Z)/24:1(11Z)); Coenzyme A; Cytidine monophosphate; Cytidine triphosphate; Glycerol 3-phosphate; Glycerone phosphate; Hydrogen Ion; NADP; NADPH; PA(12:0/14:1(11Z)); PG(16:0/16:0); PGP(16:0/16:0); Palmityl-CoA; Phosphate; Pyrophosphate; Water

Description:
The biosynthesis of cardiolipin (CL) begins in the endoplasmic reticulum. Glycerone phosphate interacts with an NADPH resulting in the release of NADP and glycerol 3-phosphate. Glycerol 3-phosphate reacts with glycerol-3-phosphate O-acyltransferase resulting in the release of 1-acyl-sn-glycerol 3-phosphate (lysophosphatidic acid or LysoPA). The resulting compound reacts with an acyl-CoA via lysophosphatidate acyltransferase, resulting in the release of a phosphatidic acid (PA or 1,2-diacyl-sn-glycerol 3-phosphate). Phosphatidic acid is transported to the mitochondrial outer membrane. Once in, it gets transported into the mitochondrial inner membrane. The phosphatidic acid reacts with cytidine triphosphate through a phosphatidate cytidyltransferase resulting in the release of a CDP-diacylglycerol (CDP-DG). The resulting compound reacts with a glycerol 3-phosphate through a CDP-diacylglycerol-glycerol-3-phosphate 3-phosphatidyltransferase resulting in the release of cytidine monophosphate and phosphatidylglycerophosphate (PGP). PGP reacts with phosphatidylglycerophosphatase GEP4 resulting in the release of phosphatidylglycerol (PG). PG reacts with a CDP-DG through a cardiolipin synthase resulting in the release of CL and cytidine monophosphate. Cardiolipin remodelling begins with the removal of an acyl chain to form 1-monolysocardiolipin (1-MLCL) via the lipase Cld1p. This is followed by the enzyme Taz1p transferring an acyl chain from a phospholipid (e.g. phosphatidylcholine) to reform cardiolipin.

References:
PMID 8196651, PMID 7961476, PMID 15210723, PMID 7476212, PMID 8789261, PMID 9169874, PMID 11544256, PMID 8196765, PMID 24374639, PMID 7608137, PMID 1332308, PMID 8972579, PMID 8203164